Nucleotide Salvage Pathway in Corynebacterium kroppenstedtii DSM 44385
Subsystem of EMBL GEMs Corynebacterium kroppenstedtii DSM 44385, a genome-scale metabolic model of Corynebacterium kroppenstedtii DSM 44385. It holds 69 reactions and 37 genes.
The model file names no subsystems; reactions are grouped by the subsystem or pathway that their identifiers have in BiGG, VMH, KEGG or MetaCyc, so a group may be only a fragment of its pathway.

1. Adenosine deaminase (ADA), EC 3.5.4.4
   Adenosine + H+ + H2O -> Inosine + Ammonium  (cytosol)
   Genes: WP_012732170.1

2. Inosine hydrolase (INSH), EC 3.2.2.8
   H2O + Inosine -> Hypoxanthine + D-Ribose  (cytosol)
   Genes: CKROP_RS08525

3. Hypoxanthine phosphoribosyltransferase (Hypoxanthine) (HXPRT), EC 2.4.2.8
   Hypoxanthine + 5-Phospho-alpha-D-ribose 1-diphosphate -> IMP + Diphosphate  (cytosol)
   Genes: CKROP_RS04345 or WP_041629538.1

4. Adenylate kinase (ADK1), EC 2.7.4.3
   AMP + ATP <-> 2 ADP  (cytosol)
   Genes: CKROP_RS08825

5. Adentylate kinase (GTP) (ADK3), EC 2.7.4.4
   AMP + GTP <-> ADP + GDP  (cytosol)
   Genes: CKROP_RS08825

6. Adenylate cyclase (ADNCYC), EC 4.6.1.1
   ATP -> CAMP + Diphosphate  (cytosol)
   Genes: odhI or WP_012732572.1

7. 3',5'-cyclic-nucleotide phosphodiesterase (PDE1), EC 3.1.4.53
   CAMP + H2O -> AMP + H+  (cytosol)

8. Ap4A synthetase (AP4AS), EC 2.7.7
   2 ATP + H+ -> P1,P4-Bis(5'-adenosyl) tetraphosphate + Diphosphate  (cytosol)
   Genes: lysS

9. Ap4A hydrolase (AP4AH), EC 3.6.1.41
   P1,P4-Bis(5'-adenosyl) tetraphosphate + H2O -> 2 ADP + 2 H+  (cytosol)

10. ATP amine hydrolysis (spontaneous) (ATPHs), EC 3.5.4.18
   ATP + H+ + H2O -> ITP + Ammonium  (cytosol)
   Genes: none (spontaneous)

11. Adentylate kinase (ITP) (ADK4)
   AMP + ITP <-> ADP + IDP  (cytosol)
   Genes: CKROP_RS08825

12. Nucleoside-triphosphatase (ITP) (NTP10), EC 3.6.1.5
   H2O + ITP -> H+ + IDP + Phosphate  (cytosol)
   Genes: rsgA

13. Nucleoside triphosphate pyrophosphorylase (itp) (NTPP9), EC 3.6.1.8
   H2O + ITP -> H+ + IMP + Diphosphate  (cytosol)
   Genes: CKROP_RS06950 or WP_081429470.1

14. Cytosine deaminase (CSND), EC 3.5.4.1
   Cytosine + H+ + H2O -> Ammonium + Uracil  (cytosol)
   Genes: tadA

15. Deoxyuridine phosphorylase (DURIPP), EC 2.4.2.4
   Deoxyuridine + Phosphate <-> 2-Deoxy-D-ribose 1-phosphate + Uracil  (cytosol)
   Genes: deoD

16. Purine-nucleoside phosphorylase (Deoxyadenosine) (PUNP2), EC 2.4.2.1
   Deoxyadenosine + Phosphate <-> 2-Deoxy-D-ribose 1-phosphate + Adenine  (cytosol)
   Genes: deoD

17. Thymidine phosphorylase (TMDPP), EC 2.4.2.4
   Phosphate + Thymidine <-> 2-Deoxy-D-ribose 1-phosphate + Thymine  (cytosol)
   Genes: CKROP_RS06880

18. Adenine phosphoribosyltransferase (ADPT), EC 2.4.2.8
   Adenine + 5-Phospho-alpha-D-ribose 1-diphosphate -> AMP + Diphosphate  (cytosol)
   Genes: CKROP_RS05050

19. Purine-nucleoside phosphorylase (Adenosine) (PUNP1), EC 2.4.2.1
   Adenosine + Phosphate <-> Adenine + Alpha-D-Ribose 1-phosphate  (cytosol)
   Genes: deoD

20. Purine-nucleoside phosphorylase (Guanosine) (PUNP3), EC 2.4.2.15
   Guanosine + Phosphate <-> Guanine + Alpha-D-Ribose 1-phosphate  (cytosol)

21. Guanine phosphoribosyltransferase (GUAPRT), EC 2.4.2.8
   Guanine + 5-Phospho-alpha-D-ribose 1-diphosphate -> GMP + Diphosphate  (cytosol)
   Genes: CKROP_RS04345

22. Guanylate kinase (GMP:ATP) (GK1), EC 2.7.4.8
   ATP + GMP <-> ADP + GDP  (cytosol)
   Genes: gmk

23. Uracil phosphoribosyltransferase (UPPRT), EC 2.4.2.9
   5-Phospho-alpha-D-ribose 1-diphosphate + Uracil -> Diphosphate + UMP  (cytosol)
   Genes: pyrR or upp

24. UMP kinase (UMPK), EC 2.7.4.4
   ATP + UMP <-> ADP + UDP  (cytosol)
   Genes: der or pyrH

25. Cytidine deaminase (CYTD), EC 3.5.4.5
   Cytidine + H+ + H2O -> Ammonium + Uridine  (cytosol)
   Genes: CKROP_RS06875

26. Uridine kinase (GTP:Uridine) (URIK2), EC 2.7.1.48
   GTP + Uridine -> GDP + H+ + UMP  (cytosol)

27. Cytidylate kinase (CMP) (CYTK1), EC 2.7.4.25
   ATP + CMP <-> ADP + CDP  (cytosol)
   Genes: der

28. Nucleoside-diphosphate kinase (ATP:CDP) (NDPK3), EC 2.7.4.6
   ATP + CDP <-> ADP + CTP  (cytosol)
   Genes: WP_012731990.1

29. Nucleoside-triphosphatase (CTP) (NTP5), EC 3.6.1.5
   CTP + H2O -> CDP + H+ + Phosphate  (cytosol)
   Genes: rsgA

30. Pyruvate kinase(4) (PYK4), EC 2.7.1.40
   CDP + H+ + Phosphoenolpyruvate -> CTP + Pyruvate  (cytosol)
   Genes: WP_081429364.1

31. Nucleoside triphosphate pyrophosphorylase (ctp) (NTPP4), EC 3.6.1.8
   CTP + H2O -> CMP + H+ + Diphosphate  (cytosol)
   Genes: CKROP_RS05965 or WP_081429470.1

32. Ribonucleoside-diphosphate reductase (CDP) (RNDR3), EC 1.17.4.1
   CDP + Reduced thioredoxin -> DCDP + H2O + Oxidized thioredoxin  (cytosol)
   Genes: CKROP_RS06280 or trxA or (nrdF and nrdE) or (nrdF and nrdE)

33. Cytidylate kinase (dCMP) (CYTK2), EC 2.7.4.25
   ATP + DCMP <-> ADP + DCDP  (cytosol)
   Genes: der

34. Nucleoside-diphosphate kinase (ATP:dCDP) (NDPK7), EC 2.7.4.6
   ATP + DCDP <-> ADP + DCTP  (cytosol)
   Genes: WP_012731990.1

35. DCTP deaminase (DCTPD), EC 3.5.4.13
   DCTP + H+ + H2O -> DUTP + Ammonium  (cytosol)
   Genes: dcd

36. DUTP diphosphatase (DUTPDP), EC 3.6.1.23
   DUTP + H2O -> DUMP + H+ + Diphosphate  (cytosol)
   Genes: dut or WP_081429470.1

37. Thymidylate synthase (TMDS), EC 2.1.1.45
   DUMP + 5,10-Methylenetetrahydrofolate -> 7,8-Dihydrofolate + DTMP  (cytosol)
   Genes: WP_012731126.1 or thyX

38. DTMP kinase (DTMPK), EC 2.7.4.9
   ATP + DTMP <-> ADP + DTDP  (cytosol)
   Genes: CKROP_RS07460

39. Nucleoside-diphosphate kinase (ATP:dTDP) (NDPK4), EC 2.7.4.6
   ATP + DTDP <-> ADP + DTTP  (cytosol)
   Genes: WP_012731990.1

40. Nucleoside triphosphate pyrophosphorylase (dttp) (NTPP7), EC 3.6.1.19
   DTTP + H2O -> DTMP + H+ + Diphosphate  (cytosol)
   Genes: WP_081429470.1

41. Nucleoside-diphosphate kinase (ATP:dUDP) (NDPK6), EC 2.7.4.6
   ATP + DUDP <-> ADP + DUTP  (cytosol)
   Genes: WP_012731990.1

42. Nucleoside triphosphate pyrophosphorylase (dctp) (NTPP3), EC 3.6.1.65
   DCTP + H2O -> DCMP + H+ + Diphosphate  (cytosol)
   Genes: CKROP_RS05965 or WP_081429470.1

43. Deoxycytidine deaminase (DCYTD), EC 3.5.4.5
   Deoxycytidine + H+ + H2O -> Deoxyuridine + Ammonium  (cytosol)
   Genes: CKROP_RS06875

44. Deoxyuridine kinase (ATP:Deoxyuridine) (DURIK1), EC 2.7.1.21
   ATP + Deoxyuridine -> ADP + DUMP + H+  (cytosol)

45. GTP diphosphohydrolase (GTPH1), EC 3.6.1.5
   GTP + 2 H2O -> GMP + 2 H+ + 2 Phosphate  (cytosol)
   Genes: WP_081429480.1

46. GTP amine hydrolysis (spontaneous) (GTPHs)
   GTP + H+ + H2O -> Ammonium + XTP  (cytosol)
   Genes: none (spontaneous)

47. Nucleoside triphosphate pyrophosphorylase (xtp) (NTPP11), EC 3.6.1.66
   H2O + XTP -> H+ + Diphosphate + Xanthosine 5'-phosphate  (cytosol)
   Genes: CKROP_RS06950

48. Nucleoside-diphosphate kinase (ATP:GDP) (NDPK1), EC 2.7.4.6
   ATP + GDP <-> ADP + GTP  (cytosol)
   Genes: WP_012731990.1

49. Nucleoside-diphosphate kinase (ATP:UDP) (NDPK2), EC 2.7.4.6
   ATP + UDP <-> ADP + UTP  (cytosol)
   Genes: WP_012731990.1

50. Nucleoside triphosphate pyrophosphorylase (utp) (NTPP8), EC 3.6.1.8
   H2O + UTP -> H+ + Diphosphate + UMP  (cytosol)
   Genes: WP_081429470.1

51. Nicotinate-nucleotide adenylyltransferase (NNATr), EC 2.7.7.18
   ATP + H+ + Nicotinate D-ribonucleotide <-> Deamino-NAD+ + Diphosphate  (cytosol)
   Genes: nadD

52. Nucleoside-triphosphatase (GTP) (NTP3), EC 3.6.5.6
   GTP + H2O -> GDP + H+ + Phosphate  (cytosol)
   Genes: rsgA

53. Nucleoside triphosphate pyrophosphorylase (gtp) (NTPP2), EC 3.6.1.8
   GTP + H2O -> GMP + H+ + Diphosphate  (cytosol)
   Genes: WP_081429470.1

54. Nucleoside triphosphate pyrophosphorylase (atp) (NTPP6), EC 3.6.1.8
   ATP + H2O -> AMP + H+ + Diphosphate  (cytosol)
   Genes: WP_081429470.1

55. Nucleoside triphosphate tripolyhydrolase (NTPTP2)
   GTP + H2O -> Guanosine + Inorganic triphosphate  (cytosol)
   Genes: WP_012731310.1

56. Pyruvate kinase(2) (PYK2), EC 2.7.1.40
   H+ + Phosphoenolpyruvate + UDP -> Pyruvate + UTP  (cytosol)
   Genes: WP_081429364.1

57. Pyruvate kinase(3) (PYK3), EC 2.7.1.40
   GDP + H+ + Phosphoenolpyruvate -> GTP + Pyruvate  (cytosol)
   Genes: WP_081429364.1

58. Ribonucleoside-diphosphate reductase (ADP) (RNDR1), EC 1.17.4.1
   ADP + Reduced thioredoxin -> DADP + H2O + Oxidized thioredoxin  (cytosol)
   Genes: CKROP_RS06280 or trxA

59. Deoxyadenylate kinase (DADK), EC 2.7.4.3
   ATP + DAMP <-> ADP + DADP  (cytosol)
   Genes: CKROP_RS10305

60. Nucleoside-diphosphate kinase (ATP:dADP) (NDPK8), EC 2.7.4.6
   ATP + DADP <-> ADP + DATP  (cytosol)
   Genes: WP_012731990.1

61. Nucleoside triphosphate pyrophosphorylase (datp) (NTPP5), EC 3.6.1.19
   DATP + H2O -> DAMP + H+ + Diphosphate  (cytosol)
   Genes: WP_081429470.1

62. Ribonucleoside-diphosphate reductase (GDP) (RNDR2), EC 1.17.4.1
   GDP + Reduced thioredoxin -> DGDP + H2O + Oxidized thioredoxin  (cytosol)
   Genes: CKROP_RS06280 or trxA or (nrdF and nrdE)

63. Deoxyguanylate kinase (dGMP:ATP) (DGK1), EC 2.7.4.8
   ATP + DGMP <-> ADP + DGDP  (cytosol)
   Genes: gmk

64. Nucleoside-diphosphate kinase (ATP:dGDP) (NDPK5), EC 2.7.4.6
   ATP + DGDP <-> ADP + DGTP  (cytosol)
   Genes: WP_012731990.1

65. Nucleoside triphosphate pyrophosphorylase (dgtp) (NTPP1), EC 3.6.1.19
   DGTP + H2O -> DGMP + H+ + Diphosphate  (cytosol)
   Genes: WP_081429470.1

66. Nucleoside triphosphate tripolyhydrolase (NTPTP1), EC 3.1.5.1
   DGTP + H2O -> Deoxyguanosine + Inorganic triphosphate  (cytosol)
   Genes: WP_012731310.1

67. Ribonucleoside-diphosphate reductase (UDP) (RNDR4), EC 1.17.4.1
   Reduced thioredoxin + UDP -> DUDP + H2O + Oxidized thioredoxin  (cytosol)
   Genes: CKROP_RS06280 or trxA

68. Thymidine kinase (ATP:thymidine) (TMDK1), EC 2.7.1.21
   ATP + Thymidine -> ADP + DTMP + H+  (cytosol)

69. Xanthine phosphoribosyltransferase (XPPT), EC 2.4.2.8
   5-Phospho-alpha-D-ribose 1-diphosphate + Xanthine -> Diphosphate + Xanthosine 5'-phosphate  (cytosol)
   Genes: CKROP_RS04345